One subsystem of SRR9274592.asm1 (Gibbons-Lab/2021_microbiome_course_data), a genome-scale metabolic model of an organism or community that the file does not name: 7 reactions and 7 genes.
The model file names no subsystems; reactions are grouped by the subsystem or pathway that their identifiers have in BiGG, VMH, KEGG or MetaCyc, so a group may be only a fragment of its pathway.

1. Aldehyde dehydrogenase  formaldehyde  NAD, EC 1.2.1.46
   Formaldehyde + H2O + NAD+ -> Formate + 2 H+ + NADH  (cytosol)
   Genes: k141_65_4 or k141_88_245
   Rhea 16425, 16426; KEGG R00604; MetaNetX MNXR95732

2. CYTBD2
   2 H+ [cytosol] + Menaquinol 8 [cytosol] + 0.5 O2 [cytosol] -> H2O [cytosol] + 2 H+ [extracellular space] + Menaquinone 8 [cytosol]
   Genes: k141_143_2
   MetaNetX MNXR97032

3. MYCTR
   2 Mycothiol (reduced) + NADP+ <-> H+ + Mycothiol (oxidized - dimer) + NADPH  (cytosol)
   Genes: k141_43_46
   MetaNetX MNXR101792

4. MYCTR2
   Oxidized glutathione + 2 Mycothiol (reduced) -> 2 Reduced glutathione + Mycothiol (oxidized - dimer)  (cytosol)
   Genes: k141_43_46
   MetaNetX MNXR101793

5. Nitronate Monooxygenase
   Ethanolamine + Reduced FMN + O2 -> Acetaldehyde + FMN C17H19N4O9P + Nitrite + 6 H+  (cytosol)
   Genes: k141_37_84 or k141_43_33

6. CMCBTFL
   Carboxymycobactin T (R=8 carbon, final carbon is carboxyl group) [cytosol] + Iron (Fe3+) [extracellular space] -> Iron(III) chelated carboxymycobactin T (R=8 carbon, final carbon is carboxyl group) [cytosol]
   Genes: k141_88_8
   MetaNetX MNXR96798

7. CMCBTFU
   Iron(III) chelated carboxymycobactin T (R=8 carbon, final carbon is carboxyl group) -> Carboxymycobactin T (R=8 carbon, final carbon is carboxyl group) + Iron (Fe3+) + H+  (cytosol)
   Genes: k141_88_8
   MetaNetX MNXR96799

Genes: k141_65_4, k141_88_245, k141_88_8, k141_143_2, k141_43_46, k141_37_84, k141_43_33

Subsystem: Redox Metabolism